A KEGG organism pathway
Organism: Bacillus thuringiensis HD-771 (Prokaryotes > Bacteria > Bacilli > Bacillus)
Derived from the reference map by orthology, which does not show that the pathway is active here.

[Reactions]
  3-Hydroxy-3-(4-methylpent-3-en-1-yl)glutaryl-CoA => 7-Methyl-3-oxo-6-octenoyl-CoA. 3-Hydroxy-3-(4-methylpent-3-en-1-yl)glutaryl-CoA <=> 7-Methyl-3-oxo-6-octenoyl-CoA + Acetate (R08090, EC 4.1.3.4). Catalysed by hydroxymethylglutaryl-CoA lyase: BTG_07005.
  7-Methyl-3-oxo-6-octenoyl-CoA => 5-Methylhex-4-enoyl-CoA. 7-Methyl-3-oxo-6-octenoyl-CoA + CoA <=> 5-Methylhex-4-enoyl-CoA + Acetyl-CoA (R08091, EC 2.3.1.16). Catalysed by acetyl-CoA acyltransferase: BTG_23575.
  5-Methyl-3-oxo-4-hexenoyl-CoA => 3-Methylcrotonyl-CoA. 5-Methyl-3-oxo-4-hexenoyl-CoA + CoA <=> 3-Methylcrotonyl-CoA + Acetyl-CoA (R08095, EC 2.3.1.16). Catalysed by acetyl-CoA acyltransferase: BTG_23575.

Name of this pathway: Pinene, camphor and geraniol degradation - Bacillus thuringiensis HD-771
KEGG pathway bti00907
Class: Metabolism > Metabolism of terpenoids and polyketides
